Pathway: Fatty acid metabolism - Mollisia scopiformis
KEGG pathway psco01212
Organism: Mollisia scopiformis (Eukaryotes > Fungi > Ascomycetes > Leotiomycetes)
Genes are placed on KEGG's reference pathway by orthology. The organism may not use every step.
Class: Pathway map

Fatty acid biosynthesis, elongation (module M00083, complete in this genome)
1. Acetyl-[acyl-carrier protein] + Malonyl-[acyl-carrier protein] => Acetoacetyl-[acp]. Acetyl-[acyl-carrier protein] + Malonyl-[acyl-carrier protein] <=> Acetoacetyl-[acp] + CO2 + Acyl-carrier protein (R04355, EC 2.3.1.179, 2.3.1.86). Catalysed by fatty acid synthase subunit alpha, fungi type: LY89DRAFT_624910, LY89DRAFT_650084; 3-oxoacyl-[acyl-carrier-protein] synthase II: LY89DRAFT_612706.
2. Acetoacetyl-[acp] => (3R)-3-Hydroxybutanoyl-[acyl-carrier protein]. (3R)-3-Hydroxybutanoyl-[acyl-carrier protein] + NADP+ <=> Acetoacetyl-[acp] + NADPH + H+ (R04533, EC 1.1.1.100, 2.3.1.86). Catalysed by 3-oxoacyl-[acyl-carrier protein] reductase: LY89DRAFT_252004, LY89DRAFT_633430, LY89DRAFT_649679, LY89DRAFT_663314, LY89DRAFT_683476, LY89DRAFT_698178, LY89DRAFT_712348, LY89DRAFT_789602; fatty acid synthase subunit alpha, fungi type: LY89DRAFT_624910, LY89DRAFT_650084.
3. (3R)-3-Hydroxybutanoyl-[acyl-carrier protein] => But-2-enoyl-[acyl-carrier protein]. (3R)-3-Hydroxybutanoyl-[acyl-carrier protein] <=> But-2-enoyl-[acyl-carrier protein] + H2O (R04428, EC 2.3.1.86). Catalysed by fatty acid synthase subunit beta, fungi type: LY89DRAFT_624908, LY89DRAFT_784300.
4. But-2-enoyl-[acyl-carrier protein] => Butyryl-[acp]. Butyryl-[acp] + NADP+ <=> But-2-enoyl-[acyl-carrier protein] + NADPH + H+ (R04430, EC 2.3.1.86, 1.3.1.-). Catalysed by fatty acid synthase subunit beta, fungi type: LY89DRAFT_624908, LY89DRAFT_784300; mitochondrial enoyl-[acyl-carrier protein] reductase / trans-2-enoyl-CoA reductase: LY89DRAFT_657507.
5. Butyryl-[acp] + Malonyl-[acyl-carrier protein] => 3-Oxohexanoyl-[acp]. Butyryl-[acp] + Malonyl-[acyl-carrier protein] <=> 3-Oxohexanoyl-[acp] + CO2 + Acyl-carrier protein (R04952, EC 2.3.1.179, 2.3.1.86). Catalysed by fatty acid synthase subunit alpha, fungi type: LY89DRAFT_624910, LY89DRAFT_650084; 3-oxoacyl-[acyl-carrier-protein] synthase II: LY89DRAFT_612706.
6. 3-Oxohexanoyl-[acp] => (3R)-3-Hydroxyhexanoyl-[acyl-carrier protein]. (3R)-3-Hydroxyhexanoyl-[acyl-carrier protein] + NADP+ <=> 3-Oxohexanoyl-[acp] + NADPH + H+ (R04953, EC 1.1.1.100, 2.3.1.86). Catalysed by 3-oxoacyl-[acyl-carrier protein] reductase: LY89DRAFT_252004, LY89DRAFT_633430, LY89DRAFT_649679, LY89DRAFT_663314, LY89DRAFT_683476, LY89DRAFT_698178, LY89DRAFT_712348, LY89DRAFT_789602; fatty acid synthase subunit alpha, fungi type: LY89DRAFT_624910, LY89DRAFT_650084.
7. (3R)-3-Hydroxyhexanoyl-[acyl-carrier protein] => trans-Hex-2-enoyl-[acp]. (3R)-3-Hydroxyhexanoyl-[acyl-carrier protein] <=> trans-Hex-2-enoyl-[acp] + H2O (R04954, EC 2.3.1.86). Catalysed by fatty acid synthase subunit beta, fungi type: LY89DRAFT_624908, LY89DRAFT_784300.
8. trans-Hex-2-enoyl-[acp] => Hexanoyl-[acp]. Hexanoyl-[acp] + NADP+ <=> trans-Hex-2-enoyl-[acp] + NADPH + H+ (R04956, EC 2.3.1.86, 1.3.1.-). Catalysed by fatty acid synthase subunit beta, fungi type: LY89DRAFT_624908, LY89DRAFT_784300; mitochondrial enoyl-[acyl-carrier protein] reductase / trans-2-enoyl-CoA reductase: LY89DRAFT_657507.
9. Hexanoyl-[acp] + Malonyl-[acyl-carrier protein] => 3-Oxooctanoyl-[acp]. Hexanoyl-[acp] + Malonyl-[acyl-carrier protein] <=> 3-Oxooctanoyl-[acp] + CO2 + Acyl-carrier protein (R04957, EC 2.3.1.179, 2.3.1.86). Catalysed by fatty acid synthase subunit alpha, fungi type: LY89DRAFT_624910, LY89DRAFT_650084; 3-oxoacyl-[acyl-carrier-protein] synthase II: LY89DRAFT_612706.
10. 3-Oxooctanoyl-[acp] => (3R)-3-Hydroxyoctanoyl-[acyl-carrier protein]. (3R)-3-Hydroxyoctanoyl-[acyl-carrier protein] + NADP+ <=> 3-Oxooctanoyl-[acp] + NADPH + H+ (R04536, EC 1.1.1.100, 2.3.1.86). Catalysed by 3-oxoacyl-[acyl-carrier protein] reductase: LY89DRAFT_252004, LY89DRAFT_633430, LY89DRAFT_649679, LY89DRAFT_663314, LY89DRAFT_683476, LY89DRAFT_698178, LY89DRAFT_712348, LY89DRAFT_789602; fatty acid synthase subunit alpha, fungi type: LY89DRAFT_624910, LY89DRAFT_650084.
11. (3R)-3-Hydroxyoctanoyl-[acyl-carrier protein] => trans-Oct-2-enoyl-[acp]. (3R)-3-Hydroxyoctanoyl-[acyl-carrier protein] <=> trans-Oct-2-enoyl-[acp] + H2O (R04537, EC 2.3.1.86). Catalysed by fatty acid synthase subunit beta, fungi type: LY89DRAFT_624908, LY89DRAFT_784300.
12. trans-Oct-2-enoyl-[acp] => Octanoyl-[acp]. Octanoyl-[acp] + NADP+ <=> trans-Oct-2-enoyl-[acp] + NADPH + H+ (R04959, EC 2.3.1.86, 1.3.1.-). Catalysed by fatty acid synthase subunit beta, fungi type: LY89DRAFT_624908, LY89DRAFT_784300; mitochondrial enoyl-[acyl-carrier protein] reductase / trans-2-enoyl-CoA reductase: LY89DRAFT_657507.
13. Octanoyl-[acp] + Malonyl-[acyl-carrier protein] => 3-Oxodecanoyl-[acp]. Octanoyl-[acp] + Malonyl-[acyl-carrier protein] <=> 3-Oxodecanoyl-[acp] + CO2 + Acyl-carrier protein (R04960, EC 2.3.1.179, 2.3.1.86). Catalysed by fatty acid synthase subunit alpha, fungi type: LY89DRAFT_624910, LY89DRAFT_650084; 3-oxoacyl-[acyl-carrier-protein] synthase II: LY89DRAFT_612706.
14. 3-Oxodecanoyl-[acp] => (3R)-3-Hydroxydecanoyl-[acyl-carrier protein]. (3R)-3-Hydroxydecanoyl-[acyl-carrier protein] + NADP+ <=> 3-Oxodecanoyl-[acp] + NADPH (R04534, EC 1.1.1.100, 2.3.1.86). Catalysed by 3-oxoacyl-[acyl-carrier protein] reductase: LY89DRAFT_252004, LY89DRAFT_633430, LY89DRAFT_649679, LY89DRAFT_663314, LY89DRAFT_683476, LY89DRAFT_698178, LY89DRAFT_712348, LY89DRAFT_789602; fatty acid synthase subunit alpha, fungi type: LY89DRAFT_624910, LY89DRAFT_650084.
15. (3R)-3-Hydroxydecanoyl-[acyl-carrier protein] => trans-Dec-2-enoyl-[acp]. (3R)-3-Hydroxydecanoyl-[acyl-carrier protein] <=> trans-Dec-2-enoyl-[acp] + H2O (R04535, EC 2.3.1.86). Catalysed by fatty acid synthase subunit beta, fungi type: LY89DRAFT_624908, LY89DRAFT_784300.
16. trans-Dec-2-enoyl-[acp] => Decanoyl-[acp]. Decanoyl-[acp] + NADP+ <=> trans-Dec-2-enoyl-[acp] + NADPH + H+ (R04962, EC 2.3.1.86, 1.3.1.-). Catalysed by fatty acid synthase subunit beta, fungi type: LY89DRAFT_624908, LY89DRAFT_784300; mitochondrial enoyl-[acyl-carrier protein] reductase / trans-2-enoyl-CoA reductase: LY89DRAFT_657507.
17. Decanoyl-[acp] + Malonyl-[acyl-carrier protein] => 3-Oxododecanoyl-[acp]. Decanoyl-[acp] + Malonyl-[acyl-carrier protein] <=> 3-Oxododecanoyl-[acp] + CO2 + Acyl-carrier protein (R04963, EC 2.3.1.179, 2.3.1.86). Catalysed by fatty acid synthase subunit alpha, fungi type: LY89DRAFT_624910, LY89DRAFT_650084; 3-oxoacyl-[acyl-carrier-protein] synthase II: LY89DRAFT_612706.
18. 3-Oxododecanoyl-[acp] => (3R)-3-Hydroxydodecanoyl-[acyl-carrier protein]. (3R)-3-Hydroxydodecanoyl-[acyl-carrier protein] + NADP+ <=> 3-Oxododecanoyl-[acp] + NADPH + H+ (R04964, EC 1.1.1.100, 2.3.1.86). Catalysed by 3-oxoacyl-[acyl-carrier protein] reductase: LY89DRAFT_252004, LY89DRAFT_633430, LY89DRAFT_649679, LY89DRAFT_663314, LY89DRAFT_683476, LY89DRAFT_698178, LY89DRAFT_712348, LY89DRAFT_789602; fatty acid synthase subunit alpha, fungi type: LY89DRAFT_624910, LY89DRAFT_650084.
19. (3R)-3-Hydroxydodecanoyl-[acyl-carrier protein] => trans-Dodec-2-enoyl-[acp]. (3R)-3-Hydroxydodecanoyl-[acyl-carrier protein] <=> trans-Dodec-2-enoyl-[acp] + H2O (R04965, EC 2.3.1.86). Catalysed by fatty acid synthase subunit beta, fungi type: LY89DRAFT_624908, LY89DRAFT_784300.
20. trans-Dodec-2-enoyl-[acp] => Dodecanoyl-[acyl-carrier protein]. Dodecanoyl-[acyl-carrier protein] + NADP+ <=> trans-Dodec-2-enoyl-[acp] + NADPH + H+ (R04725, EC 2.3.1.86, 1.3.1.-). Catalysed by fatty acid synthase subunit beta, fungi type: LY89DRAFT_624908, LY89DRAFT_784300; mitochondrial enoyl-[acyl-carrier protein] reductase / trans-2-enoyl-CoA reductase: LY89DRAFT_657507.
21. Dodecanoyl-[acyl-carrier protein] + Malonyl-[acyl-carrier protein] => 3-Oxotetradecanoyl-[acp]. Dodecanoyl-[acyl-carrier protein] + Malonyl-[acyl-carrier protein] <=> 3-Oxotetradecanoyl-[acp] + CO2 + Acyl-carrier protein (R04726, EC 2.3.1.179, 2.3.1.86). Catalysed by fatty acid synthase subunit alpha, fungi type: LY89DRAFT_624910, LY89DRAFT_650084; 3-oxoacyl-[acyl-carrier-protein] synthase II: LY89DRAFT_612706.
22. 3-Oxotetradecanoyl-[acp] => (3R)-3-Hydroxytetradecanoyl-[acyl-carrier protein]. (3R)-3-Hydroxytetradecanoyl-[acyl-carrier protein] + NADP+ <=> 3-Oxotetradecanoyl-[acp] + NADPH + H+ (R04566, EC 1.1.1.100, 2.3.1.86). Catalysed by 3-oxoacyl-[acyl-carrier protein] reductase: LY89DRAFT_252004, LY89DRAFT_633430, LY89DRAFT_649679, LY89DRAFT_663314, LY89DRAFT_683476, LY89DRAFT_698178, LY89DRAFT_712348, LY89DRAFT_789602; fatty acid synthase subunit alpha, fungi type: LY89DRAFT_624910, LY89DRAFT_650084.
23. (3R)-3-Hydroxytetradecanoyl-[acyl-carrier protein] => trans-Tetradec-2-enoyl-[acp]. (3R)-3-Hydroxytetradecanoyl-[acyl-carrier protein] <=> trans-Tetradec-2-enoyl-[acp] + H2O (R04568, EC 2.3.1.86). Catalysed by fatty acid synthase subunit beta, fungi type: LY89DRAFT_624908, LY89DRAFT_784300.
24. trans-Tetradec-2-enoyl-[acp] => Tetradecanoyl-[acp]. Tetradecanoyl-[acp] + NADP+ <=> trans-Tetradec-2-enoyl-[acp] + NADPH + H+ (R04967, EC 2.3.1.86, 1.3.1.-). Catalysed by fatty acid synthase subunit beta, fungi type: LY89DRAFT_624908, LY89DRAFT_784300; mitochondrial enoyl-[acyl-carrier protein] reductase / trans-2-enoyl-CoA reductase: LY89DRAFT_657507.
25. Tetradecanoyl-[acp] + Malonyl-[acyl-carrier protein] => 3-Oxohexadecanoyl-[acp]. Tetradecanoyl-[acp] + Malonyl-[acyl-carrier protein] <=> 3-Oxohexadecanoyl-[acp] + CO2 + Acyl-carrier protein (R04968, EC 2.3.1.179, 2.3.1.86). Catalysed by fatty acid synthase subunit alpha, fungi type: LY89DRAFT_624910, LY89DRAFT_650084; 3-oxoacyl-[acyl-carrier-protein] synthase II: LY89DRAFT_612706.
26. 3-Oxohexadecanoyl-[acp] => (3R)-3-Hydroxypalmitoyl-[acyl-carrier protein]. (3R)-3-Hydroxypalmitoyl-[acyl-carrier protein] + NADP+ <=> 3-Oxohexadecanoyl-[acp] + NADPH + H+ (R04543, EC 1.1.1.100, 2.3.1.86). Catalysed by 3-oxoacyl-[acyl-carrier protein] reductase: LY89DRAFT_252004, LY89DRAFT_633430, LY89DRAFT_649679, LY89DRAFT_663314, LY89DRAFT_683476, LY89DRAFT_698178, LY89DRAFT_712348, LY89DRAFT_789602; fatty acid synthase subunit alpha, fungi type: LY89DRAFT_624910, LY89DRAFT_650084.
27. (3R)-3-Hydroxypalmitoyl-[acyl-carrier protein] => trans-Hexadec-2-enoyl-[acp]. (3R)-3-Hydroxypalmitoyl-[acyl-carrier protein] <=> trans-Hexadec-2-enoyl-[acp] + H2O (R04544, EC 2.3.1.86). Catalysed by fatty acid synthase subunit beta, fungi type: LY89DRAFT_624908, LY89DRAFT_784300.
28. trans-Hexadec-2-enoyl-[acp] => Hexadecanoyl-[acp]. Hexadecanoyl-[acp] + NADP+ <=> trans-Hexadec-2-enoyl-[acp] + NADPH + H+ (R04970, EC 2.3.1.86, 1.3.1.-). Catalysed by fatty acid synthase subunit beta, fungi type: LY89DRAFT_624908, LY89DRAFT_784300; mitochondrial enoyl-[acyl-carrier protein] reductase / trans-2-enoyl-CoA reductase: LY89DRAFT_657507.

beta-Oxidation (module M00087, complete in this genome)
1. Palmitoyl-CoA => trans-Hexadec-2-enoyl-CoA. Palmitoyl-CoA + FAD <=> trans-Hexadec-2-enoyl-CoA + FADH2 (R01279, EC 1.3.3.6, 1.3.8.7). Catalysed by acyl-CoA oxidase: LY89DRAFT_612522, LY89DRAFT_615094; acyl-CoA dehydrogenase: LY89DRAFT_684813, LY89DRAFT_779825.
2. trans-Hexadec-2-enoyl-CoA <=> (S)-3-Hydroxyhexadecanoyl-CoA. (S)-3-Hydroxyhexadecanoyl-CoA <=> trans-Hexadec-2-enoyl-CoA + H2O (R04738, EC 4.2.1.17). Catalysed by enoyl-CoA hydratase: LY89DRAFT_705721.
3. (S)-3-Hydroxyhexadecanoyl-CoA <=> 3-Oxopalmitoyl-CoA. (S)-3-Hydroxyhexadecanoyl-CoA + NAD+ <=> 3-Oxopalmitoyl-CoA + NADH + H+ (R04737, EC 1.1.1.35). Catalysed by 3-hydroxyacyl-CoA dehydrogenase: LY89DRAFT_730720.
4. 3-Oxopalmitoyl-CoA <=> Tetradecanoyl-CoA + Acetyl-CoA. Tetradecanoyl-CoA + Acetyl-CoA <=> CoA + 3-Oxopalmitoyl-CoA (R03991, EC 2.3.1.16). Catalysed by acetyl-CoA acyltransferase 1: LY89DRAFT_590713, LY89DRAFT_617946, LY89DRAFT_657826, LY89DRAFT_778190, LY89DRAFT_780085.
5. Tetradecanoyl-CoA => trans-Tetradec-2-enoyl-CoA. Tetradecanoyl-CoA + FAD <=> trans-Tetradec-2-enoyl-CoA + FADH2 (R03990, EC 1.3.3.6, 1.3.8.7). Catalysed by acyl-CoA oxidase: LY89DRAFT_612522, LY89DRAFT_615094; acyl-CoA dehydrogenase: LY89DRAFT_684813, LY89DRAFT_779825.
6. trans-Tetradec-2-enoyl-CoA <=> (S)-3-Hydroxytetradecanoyl-CoA. (S)-3-Hydroxytetradecanoyl-CoA <=> trans-Tetradec-2-enoyl-CoA + H2O (R04740, EC 4.2.1.17). Catalysed by enoyl-CoA hydratase: LY89DRAFT_705721.
7. (S)-3-Hydroxytetradecanoyl-CoA <=> 3-Oxotetradecanoyl-CoA. (S)-3-Hydroxytetradecanoyl-CoA + NAD+ <=> 3-Oxotetradecanoyl-CoA + NADH (R04739, EC 1.1.1.35). Catalysed by 3-hydroxyacyl-CoA dehydrogenase: LY89DRAFT_730720.
8. 3-Oxotetradecanoyl-CoA <=> Lauroyl-CoA + Acetyl-CoA. Lauroyl-CoA + Acetyl-CoA <=> CoA + 3-Oxotetradecanoyl-CoA (R03858, EC 2.3.1.16). Catalysed by acetyl-CoA acyltransferase 1: LY89DRAFT_590713, LY89DRAFT_617946, LY89DRAFT_657826, LY89DRAFT_778190, LY89DRAFT_780085.
9. Lauroyl-CoA => 2-trans-Dodecenoyl-CoA. Lauroyl-CoA + FAD <=> 2-trans-Dodecenoyl-CoA + FADH2 (R03857, EC 1.3.3.6, 1.3.8.7). Catalysed by acyl-CoA oxidase: LY89DRAFT_612522, LY89DRAFT_615094; acyl-CoA dehydrogenase: LY89DRAFT_684813, LY89DRAFT_779825.
10. 2-trans-Dodecenoyl-CoA <=> (S)-3-Hydroxydodecanoyl-CoA. (S)-3-Hydroxydodecanoyl-CoA <=> 2-trans-Dodecenoyl-CoA + H2O (R04170, EC 4.2.1.17). Catalysed by enoyl-CoA hydratase: LY89DRAFT_705721.
11. (S)-3-Hydroxydodecanoyl-CoA <=> 3-Oxododecanoyl-CoA. (S)-3-Hydroxydodecanoyl-CoA + NAD+ <=> 3-Oxododecanoyl-CoA + NADH + H+ (R04741, EC 1.1.1.35). Catalysed by 3-hydroxyacyl-CoA dehydrogenase: LY89DRAFT_730720.
12. 3-Oxododecanoyl-CoA <=> Decanoyl-CoA + Acetyl-CoA. Decanoyl-CoA + Acetyl-CoA <=> CoA + 3-Oxododecanoyl-CoA (R04742, EC 2.3.1.16). Catalysed by acetyl-CoA acyltransferase 1: LY89DRAFT_590713, LY89DRAFT_617946, LY89DRAFT_657826, LY89DRAFT_778190, LY89DRAFT_780085.
13. Decanoyl-CoA => trans-Dec-2-enoyl-CoA. Decanoyl-CoA + FAD <=> trans-Dec-2-enoyl-CoA + FADH2 (R04754, EC 1.3.3.6, 1.3.8.7). Catalysed by acyl-CoA oxidase: LY89DRAFT_612522, LY89DRAFT_615094; acyl-CoA dehydrogenase: LY89DRAFT_684813, LY89DRAFT_779825.
14. trans-Dec-2-enoyl-CoA <=> (S)-Hydroxydecanoyl-CoA. (S)-Hydroxydecanoyl-CoA <=> trans-Dec-2-enoyl-CoA + H2O (R04744, EC 4.2.1.17). Catalysed by enoyl-CoA hydratase: LY89DRAFT_705721.
15. (S)-Hydroxydecanoyl-CoA <=> 3-Oxodecanoyl-CoA. (S)-Hydroxydecanoyl-CoA + NAD+ <=> 3-Oxodecanoyl-CoA + NADH + H+ (R04743, EC 1.1.1.35). Catalysed by 3-hydroxyacyl-CoA dehydrogenase: LY89DRAFT_730720.
16. 3-Oxodecanoyl-CoA <=> Octanoyl-CoA + Acetyl-CoA. Octanoyl-CoA + Acetyl-CoA <=> CoA + 3-Oxodecanoyl-CoA (R03778, EC 2.3.1.16). Catalysed by acetyl-CoA acyltransferase 1: LY89DRAFT_590713, LY89DRAFT_617946, LY89DRAFT_657826, LY89DRAFT_778190, LY89DRAFT_780085.
17. Octanoyl-CoA => trans-Oct-2-enoyl-CoA. Octanoyl-CoA + FAD <=> trans-Oct-2-enoyl-CoA + FADH2 (R03777, EC 1.3.3.6, 1.3.8.7). Catalysed by acyl-CoA oxidase: LY89DRAFT_612522, LY89DRAFT_615094; acyl-CoA dehydrogenase: LY89DRAFT_684813, LY89DRAFT_779825.
18. trans-Oct-2-enoyl-CoA <=> (S)-3-Hydroxyoctanoyl-CoA. (S)-3-Hydroxyoctanoyl-CoA <=> trans-Oct-2-enoyl-CoA + H2O (R04746, EC 4.2.1.17). Catalysed by enoyl-CoA hydratase: LY89DRAFT_705721.
19. (S)-3-Hydroxyoctanoyl-CoA <=> 3-Oxooctanoyl-CoA. (S)-3-Hydroxyoctanoyl-CoA + NAD+ <=> 3-Oxooctanoyl-CoA + NADH + H+ (R04745, EC 1.1.1.35). Catalysed by 3-hydroxyacyl-CoA dehydrogenase: LY89DRAFT_730720.
20. 3-Oxooctanoyl-CoA <=> Hexanoyl-CoA + Acetyl-CoA. Hexanoyl-CoA + Acetyl-CoA <=> CoA + 3-Oxooctanoyl-CoA (R04747, EC 2.3.1.16). Catalysed by acetyl-CoA acyltransferase 1: LY89DRAFT_590713, LY89DRAFT_617946, LY89DRAFT_657826, LY89DRAFT_778190, LY89DRAFT_780085.
21. Hexanoyl-CoA => trans-Hex-2-enoyl-CoA. Hexanoyl-CoA + FAD <=> trans-Hex-2-enoyl-CoA + FADH2 (R04751, EC 1.3.3.6, 1.3.8.5, 1.3.8.7). Catalysed by acyl-CoA oxidase: LY89DRAFT_612522, LY89DRAFT_615094; acyl-CoA dehydrogenase: LY89DRAFT_684813, LY89DRAFT_779825; short-chain 2-methylacyl-CoA dehydrogenase: LY89DRAFT_685177.
22. trans-Hex-2-enoyl-CoA <=> (S)-Hydroxyhexanoyl-CoA. (S)-Hydroxyhexanoyl-CoA <=> trans-Hex-2-enoyl-CoA + H2O (R04749, EC 4.2.1.17). Catalysed by enoyl-CoA hydratase: LY89DRAFT_705721.
23. (S)-Hydroxyhexanoyl-CoA <=> 3-Oxohexanoyl-CoA. (S)-Hydroxyhexanoyl-CoA + NAD+ <=> 3-Oxohexanoyl-CoA + NADH + H+ (R04748, EC 1.1.1.35). Catalysed by 3-hydroxyacyl-CoA dehydrogenase: LY89DRAFT_730720.
24. 3-Oxohexanoyl-CoA <=> Butanoyl-CoA + Acetyl-CoA. Acetyl-CoA + Butanoyl-CoA <=> CoA + 3-Oxohexanoyl-CoA (R01177, EC 2.3.1.16, 2.3.1.9). Catalysed by acetyl-CoA C-acetyltransferase: LY89DRAFT_707489, LY89DRAFT_713025; acetyl-CoA acyltransferase 1: LY89DRAFT_590713, LY89DRAFT_617946, LY89DRAFT_657826, LY89DRAFT_778190, LY89DRAFT_780085.
25. Butanoyl-CoA <=> Crotonoyl-CoA. Butanoyl-CoA + FAD <=> FADH2 + Crotonoyl-CoA (R01175, EC 1.3.3.6, 1.3.8.7). Catalysed by acyl-CoA oxidase: LY89DRAFT_612522, LY89DRAFT_615094; acyl-CoA dehydrogenase: LY89DRAFT_684813, LY89DRAFT_779825; short-chain 2-methylacyl-CoA dehydrogenase: LY89DRAFT_685177.
26. Crotonoyl-CoA <=> (S)-3-Hydroxybutanoyl-CoA. (S)-3-Hydroxybutanoyl-CoA <=> Crotonoyl-CoA + H2O (R03026, EC 4.2.1.17). Catalysed by enoyl-CoA hydratase: LY89DRAFT_705721.
27. (S)-3-Hydroxybutanoyl-CoA <=> Acetoacetyl-CoA. (S)-3-Hydroxybutanoyl-CoA + NAD+ <=> Acetoacetyl-CoA + NADH + H+ (R01975, EC 1.1.1.35). Catalysed by 3-hydroxyacyl-CoA dehydrogenase: LY89DRAFT_730720.
28. Acetoacetyl-CoA <=> Acetyl-CoA. 2 Acetyl-CoA <=> CoA + Acetoacetyl-CoA (R00238, EC 2.3.1.16, 2.3.1.9). Catalysed by acetyl-CoA C-acetyltransferase: LY89DRAFT_707489, LY89DRAFT_713025; acetyl-CoA acyltransferase 1: LY89DRAFT_590713, LY89DRAFT_617946, LY89DRAFT_657826, LY89DRAFT_778190, LY89DRAFT_780085.

Fatty acid biosynthesis, initiation (module M00082, complete in this genome)
1. Acetyl-CoA => Malonyl-CoA. ATP + Acetyl-CoA + HCO3- <=> ADP + Orthophosphate + Malonyl-CoA (R00742, EC 6.4.1.2). Catalysed by acetyl-CoA carboxylase / biotin carboxylase 1: LY89DRAFT_485689.
2. Malonyl-CoA => Malonyl-[acyl-carrier protein]. Malonyl-CoA + Acyl-carrier protein <=> CoA + Malonyl-[acyl-carrier protein] (R01626, EC 2.3.1.39, 2.3.1.86). Catalysed by [acyl-carrier-protein] S-malonyltransferase: LY89DRAFT_587131; fatty acid synthase subunit beta, fungi type: LY89DRAFT_624908, LY89DRAFT_784300.
3. From the substrate of step 1: Acetyl-CoA => Acetyl-[acyl-carrier protein]. Acetyl-CoA + Acyl-carrier protein <=> CoA + Acetyl-[acyl-carrier protein] (R01624, EC 2.3.1.86). Catalysed by fatty acid synthase subunit beta, fungi type: LY89DRAFT_624908, LY89DRAFT_784300.
4. Acetyl-[acyl-carrier protein] + Malonyl-[acyl-carrier protein] => Acetoacetyl-[acp]. Reaction R04355 (LY89DRAFT_624910, LY89DRAFT_650084, LY89DRAFT_612706), as in step 1 of module M00083.

Fatty acid elongation in mitochondria (module M00085, partly present)
1. Acyl-CoA + Acetyl-CoA => 3-Oxoacyl-CoA. Reaction R00391. No gene is listed for this step.
2. 3-Oxoacyl-CoA => (3S)-3-Hydroxyacyl-CoA. (3S)-3-Hydroxyacyl-CoA + NAD+ <=> 3-Oxoacyl-CoA + NADH + H+ (R01778, EC 1.1.1.35). Catalysed by 3-hydroxyacyl-CoA dehydrogenase: LY89DRAFT_730720.
3. (3S)-3-Hydroxyacyl-CoA => trans-2,3-Dehydroacyl-CoA. (3S)-3-Hydroxyacyl-CoA <=> trans-2,3-Dehydroacyl-CoA + H2O (R02685, EC 4.2.1.17). Catalysed by enoyl-CoA hydratase: LY89DRAFT_705721.
4. trans-2,3-Dehydroacyl-CoA => Acyl-CoA. Acyl-CoA + NADP+ <=> trans-2,3-Dehydroacyl-CoA + NADPH + H+ (R07162, EC 1.3.1.38). Catalysed by mitochondrial enoyl-[acyl-carrier protein] reductase / trans-2-enoyl-CoA reductase: LY89DRAFT_657507.
5. From the substrate of step 1: Butanoyl-CoA + Acetyl-CoA <=> 3-Oxohexanoyl-CoA. Reaction R01177 (LY89DRAFT_707489, LY89DRAFT_713025, LY89DRAFT_590713, LY89DRAFT_617946, LY89DRAFT_657826, LY89DRAFT_778190, LY89DRAFT_780085), as in step 24 of module M00087.
6. 3-Oxohexanoyl-CoA <=> (S)-Hydroxyhexanoyl-CoA. Reaction R04748 (LY89DRAFT_730720), as in step 23 of module M00087.
7. (S)-Hydroxyhexanoyl-CoA <=> trans-Hex-2-enoyl-CoA. Reaction R04749 (LY89DRAFT_705721), as in step 22 of module M00087.
8. trans-Hex-2-enoyl-CoA => Hexanoyl-CoA. trans-Hex-2-enoyl-CoA + NADPH + H+ <=> Hexanoyl-CoA + NADP+ (R06985, EC 1.3.1.38). Catalysed by mitochondrial enoyl-[acyl-carrier protein] reductase / trans-2-enoyl-CoA reductase: LY89DRAFT_657507.
9. Hexanoyl-CoA + Acetyl-CoA <=> 3-Oxooctanoyl-CoA. Reaction R04747 (LY89DRAFT_590713, LY89DRAFT_617946, LY89DRAFT_657826, LY89DRAFT_778190, LY89DRAFT_780085), as in step 20 of module M00087.
10. 3-Oxooctanoyl-CoA <=> (S)-3-Hydroxyoctanoyl-CoA. Reaction R04745 (LY89DRAFT_730720), as in step 19 of module M00087.
11. (S)-3-Hydroxyoctanoyl-CoA <=> trans-Oct-2-enoyl-CoA. Reaction R04746 (LY89DRAFT_705721), as in step 18 of module M00087.
12. trans-Oct-2-enoyl-CoA => Octanoyl-CoA. Octanoyl-CoA + NADP+ <=> trans-Oct-2-enoyl-CoA + NADPH + H+ (R03776, EC 1.3.1.38). Catalysed by mitochondrial enoyl-[acyl-carrier protein] reductase / trans-2-enoyl-CoA reductase: LY89DRAFT_657507.
13. Octanoyl-CoA + Acetyl-CoA <=> 3-Oxodecanoyl-CoA. Reaction R03778 (LY89DRAFT_590713, LY89DRAFT_617946, LY89DRAFT_657826, LY89DRAFT_778190, LY89DRAFT_780085), as in step 16 of module M00087.
14. 3-Oxodecanoyl-CoA <=> (S)-Hydroxydecanoyl-CoA. Reaction R04743 (LY89DRAFT_730720), as in step 15 of module M00087.
15. (S)-Hydroxydecanoyl-CoA <=> trans-Dec-2-enoyl-CoA. Reaction R04744 (LY89DRAFT_705721), as in step 14 of module M00087.
16. trans-Dec-2-enoyl-CoA => Decanoyl-CoA. Decanoyl-CoA + NADP+ <=> trans-Dec-2-enoyl-CoA + NADPH + H+ (R04753, EC 1.3.1.38). Catalysed by mitochondrial enoyl-[acyl-carrier protein] reductase / trans-2-enoyl-CoA reductase: LY89DRAFT_657507.
17. Decanoyl-CoA + Acetyl-CoA <=> 3-Oxododecanoyl-CoA. Reaction R04742 (LY89DRAFT_590713, LY89DRAFT_617946, LY89DRAFT_657826, LY89DRAFT_778190, LY89DRAFT_780085), as in step 12 of module M00087.
18. 3-Oxododecanoyl-CoA <=> (S)-3-Hydroxydodecanoyl-CoA. Reaction R04741 (LY89DRAFT_730720), as in step 11 of module M00087.
19. (S)-3-Hydroxydodecanoyl-CoA <=> 2-trans-Dodecenoyl-CoA. Reaction R04170 (LY89DRAFT_705721), as in step 10 of module M00087.
20. 2-trans-Dodecenoyl-CoA => Lauroyl-CoA. Lauroyl-CoA + NADP+ <=> 2-trans-Dodecenoyl-CoA + NADPH + H+ (R03856, EC 1.3.1.38). Catalysed by mitochondrial enoyl-[acyl-carrier protein] reductase / trans-2-enoyl-CoA reductase: LY89DRAFT_657507.
21. Lauroyl-CoA + Acetyl-CoA <=> 3-Oxotetradecanoyl-CoA. Reaction R03858 (LY89DRAFT_590713, LY89DRAFT_617946, LY89DRAFT_657826, LY89DRAFT_778190, LY89DRAFT_780085), as in step 8 of module M00087.
22. 3-Oxotetradecanoyl-CoA <=> (S)-3-Hydroxytetradecanoyl-CoA. Reaction R04739 (LY89DRAFT_730720), as in step 7 of module M00087.
23. (S)-3-Hydroxytetradecanoyl-CoA <=> trans-Tetradec-2-enoyl-CoA. Reaction R04740 (LY89DRAFT_705721), as in step 6 of module M00087.
24. trans-Tetradec-2-enoyl-CoA => Tetradecanoyl-CoA. Tetradecanoyl-CoA + NADP+ <=> trans-Tetradec-2-enoyl-CoA + NADPH + H+ (R03989, EC 1.3.1.38). Catalysed by mitochondrial enoyl-[acyl-carrier protein] reductase / trans-2-enoyl-CoA reductase: LY89DRAFT_657507.
25. Tetradecanoyl-CoA + Acetyl-CoA <=> 3-Oxopalmitoyl-CoA. Reaction R03991 (LY89DRAFT_590713, LY89DRAFT_617946, LY89DRAFT_657826, LY89DRAFT_778190, LY89DRAFT_780085), as in step 4 of module M00087.
26. 3-Oxopalmitoyl-CoA <=> (S)-3-Hydroxyhexadecanoyl-CoA. Reaction R04737 (LY89DRAFT_730720), as in step 3 of module M00087.
27. (S)-3-Hydroxyhexadecanoyl-CoA <=> trans-Hexadec-2-enoyl-CoA. Reaction R04738 (LY89DRAFT_705721), as in step 2 of module M00087.
28. trans-Hexadec-2-enoyl-CoA => Palmitoyl-CoA. Palmitoyl-CoA + NADP+ <=> trans-Hexadec-2-enoyl-CoA + NADPH + H+ (R01278, EC 1.3.1.38). Catalysed by mitochondrial enoyl-[acyl-carrier protein] reductase / trans-2-enoyl-CoA reductase: LY89DRAFT_657507.

beta-Oxidation, peroxisome, VLCFA (module M00861, partly present)
1. (6Z,9Z,12Z,15Z,18Z,21Z)-Tetracosahexaenoyl-CoA => (2E,6Z,9Z,12Z,15Z,18Z,21Z)-Tetracosaheptaenoyl-CoA. (6Z,9Z,12Z,15Z,18Z,21Z)-Tetracosahexaenoyl-CoA + Oxygen <=> (2E,6Z,9Z,12Z,15Z,18Z,21Z)-Tetracosaheptaenoyl-CoA + Hydrogen peroxide (R07934, EC 1.3.3.6). Catalysed by acyl-CoA oxidase: LY89DRAFT_612522, LY89DRAFT_615094.
2. (2E,6Z,9Z,12Z,15Z,18Z,21Z)-Tetracosaheptaenoyl-CoA => (3R,6Z,9Z,12Z,15Z,18Z,21Z)-3-Hydroxytetracosahexaenoyl-CoA. Reaction R07935. No gene is listed for this step.
3. (3R,6Z,9Z,12Z,15Z,18Z,21Z)-3-Hydroxytetracosahexaenoyl-CoA => (6Z,9Z,12Z,15Z,18Z,21Z)-3-Oxotetracosahexaenoyl-CoA. Reaction R07936. No gene is listed for this step.
4. (6Z,9Z,12Z,15Z,18Z,21Z)-3-Oxotetracosahexaenoyl-CoA => (4Z,7Z,10Z,13Z,16Z,19Z)-Docosahexaenoyl-CoA. (4Z,7Z,10Z,13Z,16Z,19Z)-Docosahexaenoyl-CoA + Acetyl-CoA <=> CoA + (6Z,9Z,12Z,15Z,18Z,21Z)-3-Oxotetracosahexaenoyl-CoA (R07937, EC 2.3.1.16, 2.3.1.176). Catalysed by acetyl-CoA acyltransferase 1: LY89DRAFT_590713, LY89DRAFT_617946, LY89DRAFT_657826, LY89DRAFT_778190, LY89DRAFT_780085; sterol carrier protein 2: LY89DRAFT_653945.
5. New starting compound: (6Z,9Z,12Z,15Z,18Z)-Tetracosapentaenoyl-CoA => (2E,6Z,9Z,12Z,15Z,18Z)-Tetracosahexaenoyl-CoA. (6Z,9Z,12Z,15Z,18Z)-Tetracosapentaenoyl-CoA + Oxygen <=> (2E,6Z,9Z,12Z,15Z,18Z)-Tetracosahexaenoyl-CoA + Hydrogen peroxide (R07950, EC 1.3.3.6). Catalysed by acyl-CoA oxidase: LY89DRAFT_612522, LY89DRAFT_615094.
6. (2E,6Z,9Z,12Z,15Z,18Z)-Tetracosahexaenoyl-CoA => (3R,6Z,9Z,12Z,15Z,18Z)-3-Hydroxytetracosapentaenoyl-CoA. Reaction R07951. No gene is listed for this step.
7. (3R,6Z,9Z,12Z,15Z,18Z)-3-Hydroxytetracosapentaenoyl-CoA => (6Z,9Z,12Z,15Z,18Z)-3-Oxotetracosapentaenoyl-CoA. Reaction R07952. No gene is listed for this step.
8. (6Z,9Z,12Z,15Z,18Z)-3-Oxotetracosapentaenoyl-CoA => (4Z,7Z,10Z,13Z,16Z)-Docosapentaenoyl-CoA. (4Z,7Z,10Z,13Z,16Z)-Docosapentaenoyl-CoA + Acetyl-CoA <=> CoA + (6Z,9Z,12Z,15Z,18Z)-3-Oxotetracosapentaenoyl-CoA (R07953, EC 2.3.1.16, 2.3.1.176). Catalysed by acetyl-CoA acyltransferase 1: LY89DRAFT_590713, LY89DRAFT_617946, LY89DRAFT_657826, LY89DRAFT_778190, LY89DRAFT_780085; sterol carrier protein 2: LY89DRAFT_653945.

Further reactions
* Hexadecanoic acid => Palmitoyl-CoA. ATP + Hexadecanoic acid + CoA <=> AMP + Palmitoyl-CoA + Diphosphate (R01280, EC 6.2.1.3). Catalysed by long-chain-fatty-acid---CoA ligase: LY89DRAFT_585852, LY89DRAFT_629074, LY89DRAFT_740083.
* Hexadecanoyl-[acp] => 3-Oxostearoyl-[acp]. Hexadecanoyl-[acp] + Malonyl-[acyl-carrier protein] <=> 3-Oxostearoyl-[acp] + Acyl-carrier protein + CO2 (R07762, EC 2.3.1.179, 2.3.1.199). Catalysed by 3-oxoacyl-[acyl-carrier-protein] synthase II: LY89DRAFT_612706; fatty acid elongase 3: LY89DRAFT_687597, LY89DRAFT_706944.
* 3-Oxostearoyl-[acp] => (3R)-3-Hydroxyoctadecanoyl-[acyl-carrier protein]. 3-Oxostearoyl-[acp] + NADPH + H+ <=> (3R)-3-Hydroxyoctadecanoyl-[acyl-carrier protein] + NADP+ (R07763, EC 1.1.1.100). Catalysed by 3-oxoacyl-[acyl-carrier protein] reductase: LY89DRAFT_252004, LY89DRAFT_633430, LY89DRAFT_649679, LY89DRAFT_663314, LY89DRAFT_683476, LY89DRAFT_698178, LY89DRAFT_712348, LY89DRAFT_789602.
* Hexadecanoyl-[acp] => Palmitoyl-CoA. Hexadecanoyl-[acp] + CoA <=> Palmitoyl-CoA + Acyl-carrier protein (R10700, EC 2.3.1.86). Catalysed by fatty acid synthase subunit beta, fungi type: LY89DRAFT_624908, LY89DRAFT_784300.
* Palmitoyl-CoA => Hexadecanoic acid. Palmitoyl-CoA + H2O <=> CoA + Hexadecanoic acid (R01274, EC 3.1.2.22). Catalysed by palmitoyl-protein thioesterase: LY89DRAFT_734043.
* Palmitoyl-CoA => 3-Oxostearoyl-CoA. Malonyl-CoA + Palmitoyl-CoA <=> 3-Oxostearoyl-CoA + CoA + CO2 (R07758, EC 2.3.1.199). Catalysed by fatty acid elongase 3: LY89DRAFT_687597, LY89DRAFT_706944.
* 3-Oxostearoyl-CoA => 3-Hydroxyoctadecanoyl-CoA. 3-Oxostearoyl-CoA + NADPH + H+ <=> 3-Hydroxyoctadecanoyl-CoA + NADP+ (R07759, EC 1.1.1.330). Catalysed by 17beta-estradiol 17-dehydrogenase / very-long-chain 3-oxoacyl-CoA reductase: LY89DRAFT_558910, LY89DRAFT_627084, LY89DRAFT_634622, LY89DRAFT_698526.
* 3-Hydroxyoctadecanoyl-CoA => (2E)-Octadecenoyl-CoA. 3-Hydroxyoctadecanoyl-CoA <=> (2E)-Octadecenoyl-CoA + H2O (R07760, EC 4.2.1.134). Catalysed by very-long-chain (3R)-3-hydroxyacyl-CoA dehydratase: LY89DRAFT_681296.
* (2E)-Octadecenoyl-CoA => Stearoyl-CoA. (2E)-Octadecenoyl-CoA + NADPH + H+ <=> Stearoyl-CoA + NADP+ (R07761, EC 1.3.1.93). Catalysed by very-long-chain enoyl-CoA reductase: LY89DRAFT_737543.
* Links Stearoyl-CoA and Oleoyl-CoA. Stearoyl-CoA + 2 Ferrocytochrome b5 + Oxygen + 2 H+ <=> Oleoyl-CoA + 2 Ferricytochrome b5 + 2 H2O (R02222, EC 1.14.19.1). Catalysed by stearoyl-CoA desaturase (Delta-9 desaturase): LY89DRAFT_256040, LY89DRAFT_686905.
* Links Oleoyl-CoA and Linoleoyl-CoA. Oleoyl-CoA + 2 Ferrocytochrome b5 + Oxygen + 2 H+ <=> Linoleoyl-CoA + 2 Ferricytochrome b5 + 2 H2O (R11043, EC 1.14.19.6). Catalysed by omega-6 fatty acid desaturase / acyl-lipid omega-6 desaturase (Delta-12 desaturase): LY89DRAFT_613354, LY89DRAFT_693845, LY89DRAFT_706947.
* Malonate => Malonyl-CoA. ATP + Malonate + CoA <=> AMP + Diphosphate + Malonyl-CoA (R12300, EC 6.2.1.76, 6.2.1.-). Catalysed by malonyl-CoA/methylmalonyl-CoA synthetase: LY89DRAFT_683638.

Modules complete in this genome
* beta-Oxidation, acyl-CoA synthesis (M00086)
* Fatty acid elongation in endoplasmic reticulum (M00415)
* Fatty acid biosynthesis, initiation (M00082)
* Fatty acid biosynthesis, elongation (M00083)
* beta-Oxidation (M00087)
